AGORA2 Pseudomonas aeruginosa 2192: Sulfur metabolism
Organism: Pseudomonas aeruginosa 2192
12 reactions and 37 genes.
Reactions are grouped by the subsystem they have in other AGORA2 strains.

1. thiol-containing-reductant:hydroperoxide oxidoreductase
   2 Aryl thiol + Hydroperoxide ⇌ H2O + alcohol + Oxidized thiol-containing reductant (R-S-S-R)  (cytoplasm)
   Genes: WP_003086262.1 or PA2G_RS06505 or WP_003082478.1 or WP_004350196.1 or WP_003083605.1

2. 2-mercaptoethanesulfonate,acetoacetate:NADP+ oxidoreductase
   Acetoacetate + Coenzyme M + NADP+ ⇌ CO2 + NADPH + 2-(2-Oxopropylthio)ethanesulfonate  (cytoplasm)
   Genes: WP_003090421.1 or WP_003114229.1

3. S-Methyl-3-phospho-1-thio-D-glycerate phosphohydrolase
   H2O + S-Methyl-3-phospho-1-thio-D-glycerate ⇌ H+ + S-Methyl-1-thio-D-glycerate + phosphate  (cytoplasm)
   Genes: PA2G_RS23210 or WP_003111503.1 or WP_003113205.1 or PA2G_RS20420

4. Sulfate adenyltransferase, EC 2.7.7.4
   ATP + GTP + H2O + sulfate → 5-adenylyl sulfate(2-) + GDP + phosphate + Diphosphate  (cytoplasm)
   Genes: PA2G_RS28750 and (PA2G_RS28745 or WP_003094311.1)

5. AMP,sulfite:(FAD) oxidoreductase, EC 1.8.99.2
   AMP + FAD + 2 H+ + Sulfite ⇌ 5-adenylyl sulfate(2-) + FADH2  (cytoplasm)
   Genes: PA2G_RS07180 and PA2G_RS07185

6. Taurine dioxygenase, EC 1.14.11.17
   2-Oxoglutarate + O2 + Taurine → Aminoacetaldehyde + CO2 + H+ + Sulfite + Succinate  (cytoplasm)
   Genes: PA2G_RS07245

7. sulfite reductase (NADPH2), EC 1.8.2.2
   3 H2O + Hydrogen sulfide + 3 NADP+ ⇌ 5 H+ + 3 NADPH + Sulfite  (cytoplasm)
   Genes: unknown gene and (PA2G_RS04430 or PA2G_RS18380)

8. Thiosulfate Sulfurtransferase, EC 2.8.1.1
   hydrogen cyanide + thiosulfate(2-) ⇌ H+ + Sulfite + thiocyanate  (cytoplasm)
   Genes: PA2G_RS23115

9. Thiosulfate thiol sulfurtransferase
   2 Reduced glutathione + thiosulfate(2-) ⇌ Oxidized glutathione + Hydrogen sulfide + Sulfite  (cytoplasm)
   Genes: PA2G_RS05900 or PA2G_RS12215 or PA2G_RS30475

10. FMN-dependent monooxygenase taurine
   Reduced FMN + O2 + Taurine → Aminoacetaldehyde + FMN + H2O + H+ + Sulfite  (cytoplasm)
   Genes: PA2G_RS08775 or PA2G_RS07470 or PA2G_RS08785 or PA2G_RS14675 or WP_019372469.1 or WP_003091910.1

11. AMP,sulfite:thioredoxin-disulfide oxidoreductase(adenosine-5-phosphosulfate-forming), EC 1.8.4.10
   H2O + Phosphoadenosine phosphosulfate + Reduced thioredoxin → AMP + 2 H+ + phosphate + Sulfite + Oxidized thioredoxin  (cytoplasm)
   Genes: PA2G_RS03710 and PA2G_RS03710

12. Thioredoxin reductase (EC 1.8.1.9)
   H+ + NADPH + Oxidized thioredoxin ⇌ NADP+ + Reduced thioredoxin  (cytoplasm)
   Genes: PA2G_RS30940 or PA2G_RS09315 or WP_004350881.1 or PA2G_RS18580 or PA2G_RS08870 or PA2G_RS12155 or WP_004352582.1